Fructose and mannose metabolism in an organism or community that the file does not name
Subsystem of CONCOCT_3 (gzampieri/syntrophy), a genome-scale metabolic model of an organism or community that the file does not name. It holds 5 reactions and 6 genes.
The model file names no subsystems; reactions are grouped by the subsystem or pathway that their identifiers have in BiGG, VMH, KEGG or MetaCyc, so a group may be only a fragment of its pathway.

1. D-Mannose 6-phosphate 1,6-phosphomutase (rxn01329_c0), EC 5.4.2.8, 2.7.5.7
   D-mannose-6-phosphate ⇌ D-Mannose1-phosphate  (cytosol)
   Genes: CONCOCT_3__20589_75

2. L-Fuculose-1-phosphate lactaldehyde-lyase (rxn01620_c0), EC 4.1.2.17
   L-Fuculose1-phosphate ⇌ Glycerone-phosphate + L-Lactaldehyde  (cytosol)
   Genes: CONCOCT_3__9740_16

3. D-Fructose 1-phosphate D-glyceraldehyde-3-phosphate-lyase (rxn01870_c0), EC 4.1.2.13, 4.1.2.7
   D-fructose-1-phosphate ⇌ Glycerone-phosphate + D-Glyceraldehyde  (cytosol)
   Genes: CONCOCT_3__11064_16

4. L-rhamnose transport via proton symport (rxn05646_c0)
   H+ [extracellular space] + L-Rhamnose [extracellular space] ⇌ H+ [cytosol] + L-Rhamnose [cytosol]
   Genes: CONCOCT_3__17140_59

5. diphosphate:beta-D-fructose-6-phosphate 1-phosphotransferase (rxn15298_c0), EC 2.7.1.90
   PPi + 6-O-phosphonato-beta-D-fructofuranose → Phosphate + H+ + 1,6-di-O-phosphonato-beta-D-fructofuranose  (cytosol)
   Genes: CONCOCT_3__14339_118 or CONCOCT_3__4529_36

Genes: CONCOCT_3__20589_75, CONCOCT_3__9740_16, CONCOCT_3__11064_16, CONCOCT_3__17140_59, CONCOCT_3__14339_118, CONCOCT_3__4529_36